One subsystem of DL (cumbof/muODE), a genome-scale metabolic model of an organism or community that the file does not name: 42 reactions and 4 genes.

1. ATP:D-glucose 6-phosphotransferase, EC 2.7.1.1, 2.7.1.2
   D-Glucose + ATP -> H+ + ADP + D-glucose-6-phosphate  (cytosol)
   Genes: CP102280_1_790

2. alpha-D-Glucose 1-phosphate 1,6-phosphomutase, EC 5.4.2.2
   Glucose-1-phosphate <-> D-glucose-6-phosphate  (cytosol)
   Genes: CP102280_1_2021

3. ITP:D-glucose 6-phosphotransferase, EC 2.7.1.1, 2.7.1.2
   D-Glucose + ITP -> H+ + D-glucose-6-phosphate + IDP  (cytosol)
   Genes: CP102280_1_790

4. ATP:D-fructose 6-phosphotransferase, EC 2.7.1.1, 2.7.1.2
   ATP + D-Fructose -> H+ + ADP + D-fructose-6-phosphate  (cytosol)
   Genes: CP102280_1_790

5. ITP:D-fructose 6-phosphotransferase, EC 2.7.1.1, 2.7.1.2
   ITP + D-Fructose -> H+ + IDP + D-fructose-6-phosphate  (cytosol)
   Genes: CP102280_1_790

6. D-Ribose 1,5-phosphomutase, EC 5.4.2.7
   Ribose 1-phosphate <-> ribose-5-phosphate  (cytosol)
   Genes: CP102280_1_2021 or CP102280_1_2062 or CP102280_1_399

7. dATP:D-glucose 6-phosphotransferase, EC 2.7.1.1, 2.7.1.2
   D-Glucose + dATP -> H+ + D-glucose-6-phosphate + dADP  (cytosol)
   Genes: CP102280_1_790

8. dATP:D-fructose 6-phosphotransferase, EC 2.7.1.1, 2.7.1.2
   D-Fructose + dATP -> H+ + D-fructose-6-phosphate + dADP  (cytosol)
   Genes: CP102280_1_790

9. ATP:D-mannose 6-phosphotransferase, EC 2.7.1.1, 2.7.1.2
   ATP + D-Mannose -> H+ + ADP + D-mannose-6-phosphate  (cytosol)
   Genes: CP102280_1_790

10. ITP:D-mannose 6-phosphotransferase, EC 2.7.1.1, 2.7.1.2
   ITP + D-Mannose -> H+ + IDP + D-mannose-6-phosphate  (cytosol)
   Genes: CP102280_1_790

11. dATP:D-mannose 6-phosphotransferase, EC 2.7.1.1, 2.7.1.2
   dATP + D-Mannose -> H+ + dADP + D-mannose-6-phosphate  (cytosol)
   Genes: CP102280_1_790

12. ATP:beta-D-glucose 6-phosphotransferase, EC 2.7.1.1, 2.7.1.2
   beta-D-Glucose + ATP -> H+ + ADP + beta-D-Glucose 6-phosphate  (cytosol)
   Genes: CP102280_1_790

13. alpha-D-glucose 1,6-phosphomutase, EC 5.4.2.2
   Glucose-1-phosphate <-> beta-D-Glucose 6-phosphate  (cytosol)
   Genes: CP102280_1_2021

14. ATP:D-glucosamine 6-phosphotransferase, EC 2.7.1.1, 2.7.1.2
   ATP + GLUM -> H+ + ADP + D-Glucosamine phosphate  (cytosol)
   Genes: CP102280_1_790

15. ITP:D-glucosamine 6-phosphotransferase, EC 2.7.1.1, 2.7.1.2
   ITP + GLUM -> H+ + IDP + D-Glucosamine phosphate  (cytosol)
   Genes: CP102280_1_790

16. dATP:D-glucosamine 6-phosphotransferase, EC 2.7.1.1, 2.7.1.2
   dATP + GLUM -> H+ + D-Glucosamine phosphate + dADP  (cytosol)
   Genes: CP102280_1_790

17. ATP:D-hexose 6-phosphotransferase, EC 2.7.1.1, 2.7.1.2
   ATP + D-Hexose -> ADP + D-Hexose 6-phosphate  (cytosol)
   Genes: CP102280_1_790

18. ITP:D-hexose 6-phosphotransferase, EC 2.7.1.1, 2.7.1.2
   ITP + D-Hexose -> IDP + D-Hexose 6-phosphate  (cytosol)
   Genes: CP102280_1_790

19. dATP:D-hexose 6-phosphotransferase, EC 2.7.1.1, 2.7.1.2
   dATP + D-Hexose -> dADP + D-Hexose 6-phosphate  (cytosol)
   Genes: CP102280_1_790

20. ATP:D-hexose 6-phosphotransferase, EC 2.7.1.1, 2.7.1.2
   ATP + Sorbitol -> H+ + ADP + Sorbitol 6-phosphate  (cytosol)
   Genes: CP102280_1_790

21. ITP:D-hexose 6-phosphotransferase, EC 2.7.1.1, 2.7.1.2
   ITP + Sorbitol -> H+ + IDP + Sorbitol 6-phosphate  (cytosol)
   Genes: CP102280_1_790

22. dATP:D-hexose 6-phosphotransferase, EC 2.7.1.1, 2.7.1.2
   dATP + Sorbitol -> H+ + dADP + Sorbitol 6-phosphate  (cytosol)
   Genes: CP102280_1_790

23. alpha-D-Hexose 1-phosphate 1,6-phosphomutase, EC 5.4.2.2
   alpha-D-Hexose 1-phosphate <-> alpha-D-Hexose 6-phosphate  (cytosol)
   Genes: CP102280_1_2021

24. ITP:D-glucose 6-phosphotransferase, EC 2.7.1.1, 2.7.1.2
   ITP + ALPHA-D-GLUCOSE -> H+ + IDP + 6-O-phosphonato-alpha-D-glucopyranose  (cytosol)
   Genes: CP102280_1_790

25. ITP:D-glucose 6-phosphotransferase, EC 2.7.1.1, 2.7.1.2
   beta-D-Glucose + ITP -> H+ + IDP + beta-D-Glucose 6-phosphate  (cytosol)
   Genes: CP102280_1_790

26. ATP:D-fructose 6-phosphotransferase, EC 2.7.1.1, 2.7.1.2
   ATP + D-Fructose -> H+ + ADP + 6-O-phosphonato-beta-D-fructofuranose  (cytosol)
   Genes: CP102280_1_790

27. ITP:D-fructose 6-phosphotransferase, EC 2.7.1.1, 2.7.1.2
   ITP + D-Fructose -> H+ + IDP + 6-O-phosphonato-beta-D-fructofuranose  (cytosol)
   Genes: CP102280_1_790

28. D-Ribose 1,5-phosphomutase, EC 5.4.2.7
   Ribose 1-phosphate <-> alpha-D-Ribose 5-phosphate  (cytosol)
   Genes: CP102280_1_2021 or CP102280_1_2062 or CP102280_1_399

29. dATP:D-glucose 6-phosphotransferase, EC 2.7.1.1, 2.7.1.2
   dATP + ALPHA-D-GLUCOSE -> H+ + dADP + 6-O-phosphonato-alpha-D-glucopyranose  (cytosol)
   Genes: CP102280_1_790

30. dATP:D-glucose 6-phosphotransferase, EC 2.7.1.1, 2.7.1.2
   beta-D-Glucose + dATP -> H+ + dADP + beta-D-Glucose 6-phosphate  (cytosol)
   Genes: CP102280_1_790

31. dATP:D-fructose 6-phosphotransferase, EC 2.7.1.1, 2.7.1.2
   D-Fructose + dATP -> H+ + dADP + 6-O-phosphonato-beta-D-fructofuranose  (cytosol)
   Genes: CP102280_1_790

32. ATP:D-mannose 6-phosphotransferase, EC 2.7.1.1, 2.7.1.2
   ATP + ALPHA-D-MANNOSE -> H+ + ADP + D-mannose-6-phosphate  (cytosol)
   Genes: CP102280_1_790

33. ATP:D-mannose 6-phosphotransferase, EC 2.7.1.1, 2.7.1.2
   ATP + beta-D-Mannose -> H+ + ADP + D-mannose-6-phosphate  (cytosol)
   Genes: CP102280_1_790

34. ITP:D-mannose 6-phosphotransferase, EC 2.7.1.1, 2.7.1.2
   ITP + ALPHA-D-MANNOSE -> H+ + IDP + D-mannose-6-phosphate  (cytosol)
   Genes: CP102280_1_790

35. ITP:D-mannose 6-phosphotransferase, EC 2.7.1.1, 2.7.1.2
   ITP + beta-D-Mannose -> H+ + IDP + D-mannose-6-phosphate  (cytosol)
   Genes: CP102280_1_790

36. dATP:D-mannose 6-phosphotransferase, EC 2.7.1.1, 2.7.1.2
   dATP + ALPHA-D-MANNOSE -> H+ + dADP + D-mannose-6-phosphate  (cytosol)
   Genes: CP102280_1_790

37. dATP:D-mannose 6-phosphotransferase, EC 2.7.1.1, 2.7.1.2
   dATP + beta-D-Mannose -> H+ + dADP + D-mannose-6-phosphate  (cytosol)
   Genes: CP102280_1_790

38. ATP:alpha-D-glucose 6-phosphotransferase, EC 2.7.1.1, 2.7.1.2
   ATP + ALPHA-D-GLUCOSE -> H+ + ADP + 6-O-phosphonato-alpha-D-glucopyranose  (cytosol)
   Genes: CP102280_1_790

39. ATP:D-glucosamine 6-phosphotransferase, EC 2.7.1.1, 2.7.1.2
   ATP + beta-D-Glucosamine -> H+ + ADP + D-Glucosamine phosphate  (cytosol)
   Genes: CP102280_1_790

40. ITP:D-glucosamine 6-phosphotransferase, EC 2.7.1.1, 2.7.1.2
   ITP + beta-D-Glucosamine -> H+ + IDP + D-Glucosamine phosphate  (cytosol)
   Genes: CP102280_1_790

41. dATP:D-glucosamine 6-phosphotransferase, EC 2.7.1.1, 2.7.1.2
   dATP + beta-D-Glucosamine -> H+ + D-Glucosamine phosphate + dADP  (cytosol)
   Genes: CP102280_1_790

42. ATP:D-fructose 6-phosphotransferase, EC 2.7.1.1, 2.7.1.2
   ATP + FRUCTOSE -> H+ + ADP + 6-O-phosphonato-beta-D-fructofuranose  (cytosol)
   Genes: CP102280_1_790

Subsystem: GDP-glucose biosynthesis